2015_03_05_model (marichards/methanococcus): Glycine, serine and threonine metabolism
Organism: an organism or community that the file does not name
18 reactions and 14 genes.
The model file names no subsystems; reactions are grouped by the subsystem or pathway that their identifiers have in BiGG, VMH, KEGG or MetaCyc, so a group may be only a fragment of its pathway.

1. 3-Phospho-D-glycerate:NAD+ 2-oxidoreductase, EC 1.1.1.95
   NAD + 3-Phosphoglycerate ⇌ H + NADH + 3-Phosphonooxypyruvate  (cytosol)
   Genes: mmp1588 or mmp0870

2. 3-Phosphoserine:2-oxoglutarate aminotransferase, EC 2.6.1.52
   3-Phosphonooxypyruvate + L-Glutamate → 2-Oxoglutarate + phosphoserine  (cytosol)
   Genes: mmp0391

3. L-O-Phosphoserine phosphohydrolase, EC 3.1.3.3
   H2O + phosphoserine → H + Phosphate + L-Serine  (cytosol)
   Genes: mmp0542 or mmp0541

4. L-Serine hydro-lyase (adding indoleglycerol-phosphate), EC 4.2.1.20
   L-Serine + Indoleglycerol_phosphate → H2O + Glyceraldehyde3-phosphate + L-Tryptophan  (cytosol)
   Genes: mmp1002 and mmp1003

5. 5,10-Methylenetetrahydrofolate:glycine hydroxymethyltransferase, EC 2.1.2.1
   L-Serine + Tetrahydrofolate → H2O + Glycine + 5-10-Methylenetetrahydrofolate  (cytosol)

6. L-Serine hydro-lyase (adding homocysteine), EC 4.2.1.22
   H2S + L-Serine → H2O + L-Cysteine  (cytosol)

7. ATP:L-aspartate 4-phosphotransferase, EC 2.7.2.4
   H + ATP + L-Aspartate ⇌ ADP + 4-Phospho-L-aspartate  (cytosol)
   Genes: mmp1017

8. L-Aspartate-4-semialdehyde:NADP+ oxidoreductase (phosphorylating), EC 1.2.1.11
   NADPH + 4-Phospho-L-aspartate → NADP + Phosphate + L-Aspartate4-semialdehyde  (cytosol)
   Genes: mmp1391

9. L-Homoserine:NADP+ oxidoreductase, EC 1.1.1.3
   H + NADPH + L-Aspartate4-semialdehyde → NADP + L-Homoserine  (cytosol)
   Genes: mmp1702

10. ATP:L-homoserine O-phosphotransferase, EC 2.7.1.39
   L-Homoserine + ATP ⇌ ADP + O-Phospho-L-homoserine  (cytosol)
   Genes: mmp0295

11. O-Phospho-L-homoserine phospho-lyase (adding water), EC 4.2.3.1, 4.2.99.2
   H2O + O-Phospho-L-homoserine → H + L-Threonine + Phosphate  (cytosol)
   Genes: mmp0135

12. L-threonine ammonia-lyase, EC 4.3.1.19
   L-Threonine → NH3 + 2-Oxobutyrate  (cytosol)

13. L-Threonine:NAD+ oxidoreductase, EC 1.1.1.103
   L-Threonine + NAD → H + NADH + L-2-Amino-acetoacetate  (cytosol)

14. Succinyl-CoA:glycine C-succinyl-transferase(decarboxylating), EC 2.3.1.29, 2.3.1.37
   CoA + L-2-Amino-acetoacetate → Acetyl-CoA + Glycine  (cytosol)
   Genes: mmp1574

15. L-Threonine acetaldehyde-lyase, EC 4.1.2.5
   L-Threonine → Glycine + Acetaldehyde  (cytosol)

16. L-Homoserine:NAD+ oxidoreductase, EC 1.1.1.3
   H + NADH + L-Aspartate4-semialdehyde → NAD + L-Homoserine  (cytosol)
   Genes: mmp1702

17. dihydrolipoylprotein:NAD+ oxidoreductase, EC 1.8.1.4
   NAD + Dihydrolipolprotein ⇌ H + NADH + Lipoylprotein  (cytosol)
   Genes: mmp1332

18. (R)-1-Aminopropan-2-ol:NAD+ oxidoreductase, EC 1.1.1.75
   NAD + 1-Aminopropan-2-ol → H + NADH + Aminoacetone  (cytosol)

Genes: mmp1702, mmp1588, mmp0870, mmp0135, mmp1002, mmp1003, mmp0295, mmp1017, mmp1391, mmp1332, mmp0542, mmp0541, mmp0391, mmp1574